Sulfur cycle - Cellvibrio sp. PSBB006
KEGG pathway cell01320
Organism: Cellvibrio sp. PSBB006 (Prokaryotes > Bacteria > other Gammaproteobacteria > Cellvibrio)
Derived from the reference map by orthology, which does not show that the pathway is active here.
Class: Pathway map

Assimilatory sulfate reduction, sulfate => H2S (module M00176, complete in this genome)
(1) Sulfate => Adenylyl sulfate. ATP + Sulfate <=> Diphosphate + Adenylyl sulfate (R00529, EC 2.7.7.4). Catalysed by sulfate adenylyltransferase subunit 1: CBR65_02990; sulfate adenylyltransferase subunit 2: CBR65_02985.
(2) Adenylyl sulfate => 3'-Phosphoadenylyl sulfate. ATP + Adenylyl sulfate <=> ADP + 3'-Phosphoadenylyl sulfate (R00509, EC 2.7.1.25). Catalysed by adenylylsulfate kinase: CBR65_09815.
(3) 3'-Phosphoadenylyl sulfate => Sulfite. Thioredoxin + 3'-Phosphoadenylyl sulfate <=> Thioredoxin disulfide + Sulfite + Adenosine 3',5'-bisphosphate (R02021, EC 1.8.4.8). Catalysed by phosphoadenosine phosphosulfate reductase: CBR65_03025.
(4) Sulfite => Hydrogen sulfide. Hydrogen sulfide + 3 NADP+ + 3 H2O <=> Sulfite + 3 NADPH + 3 H+ (R00858, EC 1.8.1.2). Catalysed by sulfite reductase (NADPH) flavoprotein alpha-component: CBR65_06185, CBR65_09895; sulfite reductase (NADPH) hemoprotein beta-component: CBR65_06785.

Modules complete in this genome
  Assimilatory sulfate reduction, sulfate => H2S (M00176)
